Starch and sucrose metabolism in Saccharomyces cerevisiae
Subsystem of Saccharomyces_cerevisiae_(baker's_yeast)_SEED_model (yw595/SEED), a genome-scale metabolic model of Saccharomyces cerevisiae. It holds 4 reactions and 3 genes.
The model file names no subsystems; reactions are grouped by the subsystem or pathway that their identifiers have in BiGG, VMH, KEGG or MetaCyc, so a group may be only a fragment of its pathway.

1. Trehalose-6-phosphate phosphohydrolase, EC 3.1.3.12
   H2O + Trehalose 6-phosphate -> Phosphate + H+ + TRHL  (cytosol)
   Genes: YBR126CandYDR074WandYML100WorYBR126CandYDR074WandYMR261C

2. alpha,alpha-Trehalose glucohydrolase, EC 3.2.1.28
   H2O + TRHL <-> 2 D-Glucose  (cytosol)
   Genes: ATH1

3. alpha,alpha-Trehalose glucohydrolase, EC 3.2.1.28
   H2O + TRHL <-> 2 D-Glucose  (cytosol)
   Genes: ATH1

4. alpha-D-Glucoside glucohydrolase, EC 3.2.1.20
   H2O + Maltose <-> 2 D-Glucose  (cytosol)
   Genes: YBR299WorYGR292WorYJL221CorYGR287CorYIL172CorYJL216C

Genes: ATH1, YBR126CandYDR074WandYML100WorYBR126CandYDR074WandYMR261C, YBR299WorYGR292WorYJL221CorYGR287CorYIL172CorYJL216C